Transport reactions in Homo sapiens (part 9 of 21)
Subsystem of blankName (saracardoso/Metabolic_Models), a genome-scale metabolic model of Homo sapiens. It holds 4034 reactions and 586 genes.

1351. Facilitated Diffusion
   L-carnitine [cytosol] + arachidonyl-carnitine [peroxisome] -> arachidonyl-carnitine [cytosol] + L-carnitine [peroxisome]
   Evidence: PMID 14598172, 1735445, 18406340, 1988962, 2351134, 2355017, 6361812, 7892212, 8132483

1352. Utilized Transport
   L-carnitine [endoplasmic reticulum] + oleate [cytosol] <-> L-carnitine [cytosol] + oleate [endoplasmic reticulum]
   Evidence: PMID 17466261

1353. Utilized Transport
   L-carnitine [endoplasmic reticulum] + stearidonic acid [cytosol] <-> L-carnitine [cytosol] + stearidonic acid [endoplasmic reticulum]
   Evidence: PMID 17466261

1354. Utilized Transport
   gamma-linolenate [endoplasmic reticulum] + L-carnitine [cytosol] -> gamma-linolenate [cytosol] + L-carnitine [endoplasmic reticulum]
   Evidence: PMID 17466261 Closed in the default model.

1355. MAR00403
   ATP [cytosol] + gamma-linolenate [cytosol] + H2O [cytosol] -> ADP [cytosol] + gamma-linolenate [extracellular] + H+ [cytosol] + Pi [cytosol]
   Genes: ABCA1
   Evidence: PMID 16858612

1356. MAR00400
   gamma-linolenate [extracellular] -> gamma-linolenate [cytosol]
   Genes: SLC27A6 or FABP3 or SLC27A1 or CD36 or SLC27A3 or FABP2 or FABP1 or FABP7 or FABP5 or SLC27A4 or FABP6 or FABP4 or FABP12 or FABP9
   Evidence: PMID 12883891, 12856180, 11023036, 1554704, 18021224, 4553030, 793184, 8725559, 8781017, 12739169 Closed in the default model.

1357. Utilized Transport
   L-carnitine [endoplasmic reticulum] + linoleate [cytosol] -> L-carnitine [cytosol] + linoleate [endoplasmic reticulum]
   Evidence: PMID 17466261 Closed in the default model.

1358. Utilized Transport
   L-carnitine [cytosol] + linolenate [endoplasmic reticulum] -> L-carnitine [endoplasmic reticulum] + linolenate [cytosol]
   Evidence: PMID 17466261 Closed in the default model.

1359. Utilized Transport
   L-carnitine [endoplasmic reticulum] + palmitolate [cytosol] -> L-carnitine [cytosol] + palmitolate [endoplasmic reticulum]
   Evidence: PMID 17466261 Closed in the default model.

1360. Utilized Transport
   dihomo-gamma-linolenate [endoplasmic reticulum] + L-carnitine [cytosol] -> dihomo-gamma-linolenate [cytosol] + L-carnitine [endoplasmic reticulum]
   Evidence: PMID 17466261 Closed in the default model.

1361. MAR00407
   ATP [cytosol] + dihomo-gamma-linolenate [cytosol] + H2O [cytosol] -> ADP [cytosol] + dihomo-gamma-linolenate [extracellular] + H+ [cytosol] + Pi [cytosol]
   Genes: ABCA1
   Evidence: PMID 16858612 Closed in the default model.

1362. MAR00404
   dihomo-gamma-linolenate [extracellular] -> dihomo-gamma-linolenate [cytosol]
   Genes: SLC27A6 or FABP3 or SLC27A1 or CD36 or SLC27A3 or FABP2 or FABP1 or FABP7 or FABP5 or SLC27A4 or FABP6 or FABP4 or FABP12 or FABP9
   Evidence: PMID 12856180, 12883891, 11023036, 1554704, 18021224, 4553030, 793184, 8725559, 8781017, 12739169

1363. MAR00351
   ATP [cytosol] + H2O [cytosol] + linolenate [cytosol] -> ADP [cytosol] + H+ [cytosol] + linolenate [extracellular] + Pi [cytosol]
   Genes: ABCA1
   Evidence: PMID 16858612 Closed in the default model.

1364. MAR00348
   linolenate [extracellular] -> linolenate [cytosol]
   Genes: SLC27A6 or FABP3 or SLC27A1 or CD36 or SLC27A3 or FABP2 or FABP1 or FABP7 or FABP5 or SLC27A4 or FABP6 or FABP4 or FABP12 or FABP9
   Evidence: PMID 12883891, 12856180, 11023036, 1554704, 18021224, 4553030, 793184, 8725559, 8781017, 12739169

1365. Transport of Octadecenoyl Coeznyme A into the Enterocytes
   2 oleate [cytosol] <-> 2 oleate [endoplasmic reticulum]
   Genes: FABP1
   Evidence: PMID 9555061, 18511927, 9054409, 9082452, 19019918

1366. Transport of Hexadecenoate (N-C16:1) via Carnitine Antiport, EC 2.7.8.27
   L-carnitine [extracellular] + palmitolate [cytosol] -> L-carnitine [cytosol] + palmitolate [extracellular]
   Evidence: PMID 22041191 Closed in the default model.

1367. MAR00225
   palmitolate [extracellular] -> palmitolate [cytosol]
   Genes: SLC27A6 or FABP3 or SLC27A1 or CD36 or SLC27A3 or FABP2 or FABP1 or FABP7 or FABP5 or SLC27A4 or FABP6 or FABP4 or FABP12 or FABP9
   Evidence: PMID 12856180, 12883891, 11023036, 1554704, 18021224, 4553030, 793184, 8725559, 8781017, 12739169 Closed in the default model.

1368. MAR00231
   ATP [cytosol] + H2O [cytosol] + palmitolate [cytosol] -> ADP [cytosol] + H+ [cytosol] + palmitolate [extracellular] + Pi [cytosol]
   Genes: ABCA1
   Evidence: PMID 16858612

1369. Palmitate Er Export
   palmitate [endoplasmic reticulum] -> palmitate [cytosol] Closed in the default model.

1370. MAR00224
   ATP [cytosol] + H2O [cytosol] + palmitate [cytosol] -> ADP [cytosol] + H+ [cytosol] + palmitate [extracellular] + Pi [cytosol]
   Genes: ABCA1
   Evidence: PMID 16858612

1371. MAR00216
   palmitate [extracellular] -> palmitate [cytosol]
   Genes: SLC27A6 or FABP3 or SLC27A1 or CD36 or SLC27A3 or FABP2 or FABP1 or FABP7 or FABP5 or SLC27A4 or FABP6 or FABP4 or FABP12 or FABP9
   Evidence: PMID 12883891, 12856180, 11023036, 1554704, 18021224, 4553030, 793184, 8725559, 8781017, 12739169 Closed in the default model.

1372. ATP-Binding Cassette (ABC) Tcdb:3.A.1.203.3
   ATP [cytosol] + H2O [cytosol] + palmitate [cytosol] -> ADP [cytosol] + H+ [cytosol] + palmitate [peroxisome] + Pi [cytosol]
   Genes: ABCD1
   Evidence: PMID 18619829 Closed in the default model.

1373. MAR09678
   palmitate [peroxisome] -> palmitate [cytosol] Closed in the default model.

1374. MAR08939, EC 6.2.1.-
   Na+ [extracellular] + palmitate [extracellular] -> Na+ [cytosol] + palmitate [cytosol]
   Genes: SLC27A6 or SLC27A1 or SLC27A3 or SLC27A4 Closed in the default model.

1375. Transport of Hexadecanoate
   ATP [cytosol] + CoA [cytosol] + palmitate [extracellular] -> AMP [cytosol] + palmitoyl-CoA [cytosol] + PPi [cytosol]
   Genes: SLC27A4
   Evidence: PMID 10518211, 20086080, 12856180, 26635907 Closed in the default model.

1376. MAR03011
   ATP [cytosol] + H2O [cytosol] + palmitoyl-CoA [cytosol] -> ADP [cytosol] + H+ [cytosol] + palmitoyl-CoA [peroxisome] + Pi [cytosol]
   Genes: IDH3G or PDZD4 or ABCD1 or SLC6A8 or PNCK or DUSP9 or SSR4 or SRPK3 or BCAP31 or PLXNB3 or L1CAM
   Evidence: PMID 18619829 Closed in the default model.

1377. Fatty Acid Intracellular Transport
   palmitoyl-CoA [cytosol] -> palmitoyl-CoA [peroxisome] Closed in the default model.

1378. Transport of Palmitoyl Coenzyme A
   2 palmitoyl-CoA [cytosol] <-> 2 palmitoyl-CoA [endoplasmic reticulum]
   Genes: FABP1
   Evidence: PMID 9555061, 18511927, 9054409, 9082452, 19019918

1379. MAR06123
   arachidonate [extracellular] + glutathionyl-leukotriene C4 [cytosol] + HCO3- [cytosol] -> arachidonate [cytosol] + glutathionyl-leukotriene C4 [extracellular] + HCO3- [extracellular]
   Genes: SLCO1B1
   Evidence: PMID 14579113, 11076396 Closed in the default model.

1380. MAR06124
   arachidonate [extracellular] + HCO3- [cytosol] + S-glutathionyl-2-4-dinitrobenzene [cytosol] -> arachidonate [cytosol] + HCO3- [extracellular] + S-glutathionyl-2-4-dinitrobenzene [extracellular]
   Genes: SLCO1B1
   Evidence: PMID 14579113, 11076396 Closed in the default model.

1381. MAR06125
   arachidonate [extracellular] + HCO3- [cytosol] + S-glutathionyl-ethacrynic acid [cytosol] -> arachidonate [cytosol] + HCO3- [extracellular] + S-glutathionyl-ethacrynic acid [extracellular]
   Genes: SLCO1B1
   Evidence: PMID 14579113, 11076396 Closed in the default model.

1382. MAR08943, EC 6.2.1.-
   arachidonate [extracellular] + Na+ [extracellular] -> arachidonate [cytosol] + Na+ [cytosol]
   Genes: SLC27A6 or SLC27A1 or SLC27A3 or SLC27A4 Closed in the default model.

1383. Arachidonate (N-C18:1) Transport by FATP
   arachidonate [extracellular] + ATP [cytosol] + CoA [cytosol] -> AMP [cytosol] + arachidonyl-CoA [cytosol] + PPi [cytosol]
   Genes: SLC27A1 or SLC27A4 Closed in the default model.

1384. MAR03014
   arachidonyl-CoA [cytosol] + ATP [cytosol] + H2O [cytosol] -> ADP [cytosol] + arachidonyl-CoA [peroxisome] + H+ [cytosol] + Pi [cytosol]
   Genes: IDH3G or PDZD4 or ABCD1 or SLC6A8 or PNCK or DUSP9 or SSR4 or SRPK3 or BCAP31 or PLXNB3 or L1CAM
   Evidence: PMID 18619829 Closed in the default model.

1385. Fatty Acid Intracellular Transport, EC 2.3.1.21
   arachidonyl-CoA [cytosol] -> arachidonyl-CoA [peroxisome] Closed in the default model.

1386. MAR04184, EC 1.8.2.1
   2 ferricytochrome C [mitochondria] + H2O [cytosol] + sulfite [cytosol] -> 2 ferrocytochrome C [mitochondria] + 2 H+ [cytosol] + sulfate [cytosol]
   Genes: SUOX
   Evidence: PMID 17459792

1387. MAR06987
   succinate [cytosol] <-> succinate [peroxisome]

1388. Mitochondrial Carrier (Mc) Tcdb:2.A.29.7.2
   isocitrate [mitochondria] + succinate [cytosol] -> isocitrate [cytosol] + succinate [mitochondria]
   Genes: SLC25A1
   Evidence: PMID 14598172, 16919238, 17173541, 18406340, 8132483 Closed in the default model.

1389. MAR04865
   malate [cytosol] + Pi [mitochondria] -> malate [mitochondria] + Pi [cytosol]
   Genes: SLC25A10
   Evidence: PMID 14598172, 10585886, 4424886, 4441366, 5099217, 8329439 Closed in the default model.

1390. MAR04867
   malate [cytosol] + sulfate [mitochondria] -> malate [mitochondria] + sulfate [cytosol]
   Genes: SLC25A10
   Evidence: PMID 14598172, 10585886, 4424886, 4441366, 5099217, 8329439 Closed in the default model.

1391. MAR04868
   malate [cytosol] + sulfite [mitochondria] -> malate [mitochondria] + sulfite [cytosol]
   Genes: SLC25A10
   Evidence: PMID 14598172, 10585886, 4424886, 4441366, 5099217, 8329439 Closed in the default model.

1392. Transport of L-Malate
   malate [extracellular] <-> malate [cytosol]

1393. Transport of L-2-Aminoadipate
   L-2-aminoadipate [extracellular] <-> L-2-aminoadipate [cytosol]

1394. MAR07951
   dehydroepiandrosterone sulfate [cytosol] -> dehydroepiandrosterone sulfate [endoplasmic reticulum] Closed in the default model.

1395. Dhea Transport by ABCa11
   ATP [cytosol] + dehydroepiandrosterone sulfate [cytosol] + H2O [cytosol] -> ADP [cytosol] + dehydroepiandrosterone sulfate [extracellular] + H+ [cytosol] + Pi [cytosol]
   Genes: ABCC11 Closed in the default model.

1396. MAR06133
   dehydroepiandrosterone sulfate [extracellular] + glutathionyl-leukotriene C4 [cytosol] + HCO3- [cytosol] -> dehydroepiandrosterone sulfate [cytosol] + glutathionyl-leukotriene C4 [extracellular] + HCO3- [extracellular]
   Genes: SLCO1B1
   Evidence: PMID 14579113, 11076396 Closed in the default model.

1397. MAR06134
   dehydroepiandrosterone sulfate [extracellular] + HCO3- [cytosol] + S-glutathionyl-2-4-dinitrobenzene [cytosol] -> dehydroepiandrosterone sulfate [cytosol] + HCO3- [extracellular] + S-glutathionyl-2-4-dinitrobenzene [extracellular]
   Genes: SLCO1B1
   Evidence: PMID 14579113, 11076396 Closed in the default model.

1398. MAR06135
   dehydroepiandrosterone sulfate [extracellular] + HCO3- [cytosol] + S-glutathionyl-ethacrynic acid [cytosol] -> dehydroepiandrosterone sulfate [cytosol] + HCO3- [extracellular] + S-glutathionyl-ethacrynic acid [extracellular]
   Genes: SLCO1B1
   Evidence: PMID 14579113, 11076396 Closed in the default model.

1399. MAR06249
   dehydroepiandrosterone sulfate [extracellular] -> dehydroepiandrosterone sulfate [cytosol]
   Genes: ABCC11 or SLCO2B1
   Evidence: PMID 12883891, 12856180, 11023036, 1554704, 18021224, 4553030, 793184, 8725559, 8781017, 12739169

1400. MAR08847
   dehydroepiandrosterone sulfate [extracellular] + HCO3- [cytosol] -> dehydroepiandrosterone sulfate [cytosol] + HCO3- [extracellular]
   Genes: SLCO1A2 or SLCO1B3 or SLCO1B1 or SLCO2B1 Closed in the default model.

1401. MAR06045
   (R)-3-hydroxybutanoate [cytosol] + propanoate [extracellular] -> (R)-3-hydroxybutanoate [extracellular] + propanoate [cytosol]
   Genes: SLC16A8 or SLC16A6 or SLC16A7 or SLC16A3 or SLC16A1 or SLC16A4 or SLC16A5
   Evidence: PMID 12739169 Closed in the default model.

1402. Propionate Transport, Diffusion
   propanoate [extracellular] -> propanoate [cytosol]
   Evidence: PMID 8135845 Closed in the default model.

1403. Propionate Transport by Smct1
   Na+ [extracellular] + propanoate [extracellular] -> Na+ [cytosol] + propanoate [cytosol]
   Genes: SLC5A8 Closed in the default model.

1404. MAR04977
   acetoacetate [cytosol] + H+ [cytosol] -> acetoacetate [mitochondria] + H+ [mitochondria]
   Genes: SLC16A1
   Evidence: PMID 12739169, 18305372

1405. Acetoacetate Intracellular Transport Unknown Mechanism, EC 2.3.1.16
   acetoacetate [cytosol] <-> acetoacetate [peroxisome]

1406. MAR05016
   (R)-3-hydroxybutanoate [cytosol] + H+ [cytosol] -> (R)-3-hydroxybutanoate [mitochondria] + H+ [mitochondria]
   Genes: SLC16A1
   Evidence: PMID 12739169, 18305372

1407. MAR05015
   (R)-3-hydroxybutanoate [mitochondria] + H+ [inner mitochondria] -> (R)-3-hydroxybutanoate [cytosol] + H+ [mitochondria] Closed in the default model.

1408. MAR05442
   ATP [cytosol] + GSH [cytosol] + H2O [cytosol] -> ADP [cytosol] + GSH [extracellular] + H+ [cytosol] + Pi [cytosol]
   Genes: ABCC5

1409. MAR04940
   GSH [cytosol] + Pi [mitochondria] -> GSH [mitochondria] + Pi [cytosol]
   Genes: SLC25A10
   Evidence: PMID 15845418, 16600197, 9639574 Closed in the default model.

1410. MAR09014
   GSH [cytosol] -> GSH [peroxisome]

1411. MAR01035
   GSH [cytosol] <-> GSH [endoplasmic reticulum]

1412. Utilized Transport, EC 1.8.1.9
   GSH [cytosol] -> GSH [extracellular]
   Evidence: PMID 15845416 Closed in the default model.

1413. MAR05443
   ATP [cytosol] + glutathionyl-leukotriene C4 [cytosol] + H2O [cytosol] -> ADP [cytosol] + glutathionyl-leukotriene C4 [extracellular] + H+ [cytosol] + Pi [cytosol]
   Genes: ABCC5

1414. MAR06145
   glutathionyl-leukotriene C4 [cytosol] + HCO3- [cytosol] + thromboxane B2 [extracellular] -> glutathionyl-leukotriene C4 [extracellular] + HCO3- [extracellular] + thromboxane B2 [cytosol]
   Genes: SLCO1B1
   Evidence: PMID 14579113, 11076396 Closed in the default model.

1415. MAR06253
   thromboxane B2 [cytosol] -> thromboxane B2 [extracellular]
   Genes: SLC22A10
   Evidence: PMID 12883891, 12856180, 11023036, 1554704, 18021224, 4553030, 793184, 8725559, 8781017, 12739169 Closed in the default model.

1416. MAR06146
   HCO3- [cytosol] + S-glutathionyl-2-4-dinitrobenzene [cytosol] + thromboxane B2 [extracellular] -> HCO3- [extracellular] + S-glutathionyl-2-4-dinitrobenzene [extracellular] + thromboxane B2 [cytosol]
   Genes: SLCO1B1
   Evidence: PMID 14579113, 11076396 Closed in the default model.

1417. Transport of Thromboxane B2
   thromboxane B2 [cytosol] <-> thromboxane B2 [endoplasmic reticulum]

1418. Transport of Thromboxane B2
   ATP [cytosol] + H2O [cytosol] + thromboxane B2 [cytosol] -> ADP [cytosol] + H+ [cytosol] + Pi [cytosol] + thromboxane B2 [extracellular]
   Evidence: PMID 15070098 Closed in the default model.

1419. MAR06147
   HCO3- [cytosol] + S-glutathionyl-ethacrynic acid [cytosol] + thromboxane B2 [extracellular] -> HCO3- [extracellular] + S-glutathionyl-ethacrynic acid [extracellular] + thromboxane B2 [cytosol]
   Genes: SLCO1B1
   Evidence: PMID 14579113, 11076396 Closed in the default model.

1420. MAR06154
   glutathionyl-leukotriene C4 [cytosol] + HCO3- [cytosol] + leukotriene E4 [extracellular] -> glutathionyl-leukotriene C4 [extracellular] + HCO3- [extracellular] + leukotriene E4 [cytosol]
   Genes: SLCO1B1
   Evidence: PMID 14579113, 11076396 Closed in the default model.

1421. MAR01086
   leukotriene E4 [cytosol] -> leukotriene E4 [extracellular]
   Genes: SLC22A10
   Evidence: PMID 12883891, 12856180, 11023036, 1554704, 18021224, 4553030, 793184, 8725559, 8781017, 12739169 Closed in the default model.

1422. MAR06155
   HCO3- [cytosol] + leukotriene E4 [extracellular] + S-glutathionyl-2-4-dinitrobenzene [cytosol] -> HCO3- [extracellular] + leukotriene E4 [cytosol] + S-glutathionyl-2-4-dinitrobenzene [extracellular]
   Genes: SLCO1B1
   Evidence: PMID 14579113, 11076396 Closed in the default model.

1423. MAR01286
   leukotriene E4 [cytosol] -> leukotriene E4 [peroxisome]

1424. MAR01089
   leukotriene E4 [cytosol] <-> leukotriene E4 [nucleus]

1425. MAR06156
   HCO3- [cytosol] + leukotriene E4 [extracellular] + S-glutathionyl-ethacrynic acid [cytosol] -> HCO3- [extracellular] + leukotriene E4 [cytosol] + S-glutathionyl-ethacrynic acid [extracellular]
   Genes: SLCO1B1
   Evidence: PMID 14579113, 11076396 Closed in the default model.

1426. MAR06184
   glutathionyl-leukotriene C4 [cytosol] + HCO3- [cytosol] + prostaglandin D2 [extracellular] -> glutathionyl-leukotriene C4 [extracellular] + HCO3- [extracellular] + prostaglandin D2 [cytosol]
   Genes: SLCO1B1
   Evidence: PMID 14579113, 11076396 Closed in the default model.

1427. MAR06199
   glutathionyl-leukotriene C4 [cytosol] + HCO3- [cytosol] + prostaglandin F2alpha [extracellular] -> glutathionyl-leukotriene C4 [extracellular] + HCO3- [extracellular] + prostaglandin F2alpha [cytosol]
   Genes: SLCO1B1
   Evidence: PMID 14579113, 11076396 Closed in the default model.

1428. Resistance-Nodulation-Cell Division (Rnd) Tcdb:2.A.60.1.14
   glutathionyl-leukotriene C4 [cytosol] + HCO3- [cytosol] + Chenodeoxycholate [extracellular] -> glutathionyl-leukotriene C4 [extracellular] + HCO3- [extracellular] + Chenodeoxycholate [cytosol]
   Genes: SLCO1A2
   Evidence: PMID 11076394, 11076396, 14579113 Closed in the default model.

1429. ATP-Binding Cassette (ABC) Tcdb:3.A.1.208.2
   ATP [cytosol] + H2O [cytosol] + Chenodeoxycholate [cytosol] -> ADP [cytosol] + H+ [cytosol] + Pi [cytosol] + Chenodeoxycholate [extracellular]
   Genes: ABCC2
   Evidence: PMID 14716480, 15209530, 15297262 Closed in the default model.

1430. Glycoside-Pentoside-Hexuronide (Gph):Cation Symporter Tcdb:2.A.28.1.1
   2 Na+ [extracellular] + Chenodeoxycholate [extracellular] -> 2 Na+ [cytosol] + Chenodeoxycholate [cytosol]
   Genes: SLC10A1
   Evidence: PMID 11076396, 11819755, 17404808, 6384004 Closed in the default model.

1431. Facilitated Diffusion
   Chenodeoxycholate [cytosol] <-> Chenodeoxycholate [endoplasmic reticulum]
   Evidence: PMID 15975683

1432. Formation of Sulfochenodeoxycholate
   PAPS + Chenodeoxycholate -> H+ + PAP + sulfochenodeoxycholate  (cytosol)
   Genes: SULT2A1
   Evidence: PMID 19131563, 16949895 Closed in the default model.

1433. Resistance-Nodulation-Cell Division (Rnd) Tcdb:2.A.60.1.14
   HCO3- [cytosol] + S-glutathionyl-2-4-dinitrobenzene [cytosol] + Chenodeoxycholate [extracellular] -> HCO3- [extracellular] + S-glutathionyl-2-4-dinitrobenzene [extracellular] + Chenodeoxycholate [cytosol]
   Genes: SLCO1A2
   Evidence: PMID 11076394, 11076396, 14579113 Closed in the default model.

1434. Resistance-Nodulation-Cell Division (Rnd) Tcdb:2.A.60.1.14
   HCO3- [cytosol] + S-glutathionyl-ethacrynic acid [cytosol] + Chenodeoxycholate [extracellular] -> HCO3- [extracellular] + S-glutathionyl-ethacrynic acid [extracellular] + Chenodeoxycholate [cytosol]
   Genes: SLCO1A2
   Evidence: PMID 11076394, 11076396, 14579113

1435. MAR06132
   estrone 3-sulfate [extracellular] + HCO3- [cytosol] + S-glutathionyl-ethacrynic acid [cytosol] -> estrone 3-sulfate [cytosol] + HCO3- [extracellular] + S-glutathionyl-ethacrynic acid [extracellular]
   Genes: SLCO1B1
   Evidence: PMID 14579113, 11076396 Closed in the default model.

1436. MAR06248
   estrone 3-sulfate [extracellular] -> estrone 3-sulfate [cytosol]
   Genes: SLCO2B1
   Evidence: PMID 12883891, 12856180, 11023036, 1554704, 18021224, 4553030, 793184, 8725559, 8781017, 12739169

1437. MAR07946
   estrone 3-sulfate [extracellular] + 2 Na+ [extracellular] -> estrone 3-sulfate [cytosol] + 2 Na+ [cytosol]
   Genes: SLC10A1 or SLC10A2 Closed in the default model.

1438. Estrone-Sulphate Transport by ABCa8
   ATP [cytosol] + estrone 3-sulfate [extracellular] + H2O [cytosol] -> ADP [cytosol] + estrone 3-sulfate [cytosol] + H+ [cytosol] + Pi [cytosol]
   Genes: ABCA8

1439. MAR06733
   dopamine [extracellular] + 2 Na+ [extracellular] -> dopamine [cytosol] + 2 Na+ [cytosol]
   Genes: SLC6A2 or SLC6A3 Closed in the default model.

1440. MAR09614
   dopamine [extracellular] + Na+ [extracellular] -> dopamine [cytosol] + Na+ [cytosol]
   Genes: SLC6A3 Closed in the default model.

1441. Dopa Transport by Ent4
   dopamine [extracellular] + H+ [extracellular] -> dopamine [cytosol] + H+ [cytosol]
   Genes: SLC29A4 Closed in the default model.

1442. MAR06138
   bilirubin-bisglucuronoside [extracellular] + HCO3- [cytosol] + S-glutathionyl-ethacrynic acid [cytosol] -> bilirubin-bisglucuronoside [cytosol] + HCO3- [extracellular] + S-glutathionyl-ethacrynic acid [extracellular]
   Genes: SLCO1B1
   Evidence: PMID 14579113, 11076396 Closed in the default model.

1443. MAR08631
   bilirubin-bisglucuronoside [extracellular] + HCO3- [cytosol] -> bilirubin-bisglucuronoside [cytosol] + HCO3- [extracellular]
   Genes: SLCO1B1 Closed in the default model.

1444. MAR08660
   cholate [extracellular] + 2 Na+ [extracellular] -> cholate [cytosol] + 2 Na+ [cytosol]
   Genes: SLC10A1 or SLC10A2 Closed in the default model.

1445. MAR01666, EC 6.2.1.7
   cholate [mitochondria] -> cholate [cytosol]
   Genes: SLC27A5 or SLC27A2
   Evidence: PMID 12543708

1446. MAR01679
   5beta-cholestane-3alpha,7alpha-diol [cytosol] -> 5beta-cholestane-3alpha,7alpha-diol [mitochondria]
   Evidence: PMID 12543708 Closed in the default model.

1447. MAR01694, EC 2.3.1.176, 2.3.1.16
   3alpha,7alpha-dihydroxy-5beta-cholestanate [cytosol] -> 3alpha,7alpha-dihydroxy-5beta-cholestanate [mitochondria]
   Genes: ACAA1 or HADHB or MYO5B or ACAA2
   Evidence: PMID 12543708 Closed in the default model.

1448. Lipid, Flip-Flop Intracellular Transport, EC 4.1.1.34
   3alpha,7alpha-dihydroxy-5beta-cholestanate [mitochondria] -> 3alpha,7alpha-dihydroxy-5beta-cholestanate [peroxisome]
   Evidence: PMID 12840657 Closed in the default model.

1449. MAR01695
   3alpha,7alpha-dihydroxy-5beta-cholestanate [cytosol] -> 3alpha,7alpha-dihydroxy-5beta-cholestanate [endoplasmic reticulum]
   Evidence: PMID 12543708 Closed in the default model.

1450. MAR01696
   3alpha,7alpha-dihydroxy-5beta-cholestanate [cytosol] + ATP [cytosol] + H2O [cytosol] -> 3alpha,7alpha-dihydroxy-5beta-cholestanate [peroxisome] + ADP [cytosol] + H+ [cytosol] + Pi [cytosol]
   Genes: ABCD3
   Evidence: PMID 17173541

1451. MAR01701
   25(R)DHCA-CoA [cytosol] <-> 25(R)DHCA-CoA [peroxisome]
   Evidence: PMID 12543708

1452. MAR01702
   25(R)DHCA-CoA [endoplasmic reticulum] + 2 ATP [endoplasmic reticulum] + 2 H2O [endoplasmic reticulum] -> 25(R)DHCA-CoA [peroxisome] + 2 ADP [endoplasmic reticulum] + 2 H+ [endoplasmic reticulum] + 2 Pi [endoplasmic reticulum]
   Evidence: PMID 12543708, 17034878 Closed in the default model.

1453. MAR01717
   chenodeoxycholoyl-CoA [cytosol] <-> chenodeoxycholoyl-CoA [peroxisome]
   Evidence: PMID 10884298, 6469982

1454. MAR01725
   chenodeoxycholoyl-CoA [cytosol] -> chenodeoxycholoyl-CoA [endoplasmic reticulum]
   Evidence: PMID 10884298, 6469982 Closed in the default model.

1455. MAR01744
   5beta-cholestan-3alpha,7alpha,12alpha,24(S)-tetrol [cytosol] -> 5beta-cholestan-3alpha,7alpha,12alpha,24(S)-tetrol [mitochondria]
   Evidence: PMID 12543708 Closed in the default model.

1456. MAR01745
   5beta-cholestan-3alpha,7alpha,24(S)-triol [cytosol] -> 5beta-cholestan-3alpha,7alpha,24(S)-triol [mitochondria]
   Evidence: PMID 12543708 Closed in the default model.

1457. MAR01752
   tetraHCA [mitochondria] -> tetraHCA [cytosol]
   Evidence: PMID 12543708 Closed in the default model.

1458. MAR01753
   3,7,24THCA [mitochondria] -> 3,7,24THCA [cytosol]
   Evidence: PMID 12543708 Closed in the default model.

1459. MAR01758
   25(R)TetraHCA-CoA [cytosol] -> 25(R)TetraHCA-CoA [peroxisome]
   Evidence: PMID 12543708 Closed in the default model.

1460. MAR01759
   3,7,24THCA-CoA [cytosol] -> 3,7,24THCA-CoA [peroxisome]
   Evidence: PMID 12543708 Closed in the default model.

1461. MAR01764
   27-hydroxycholesterol [cytosol] -> 27-hydroxycholesterol [mitochondria] Closed in the default model.

1462. MAR01772
   5beta-cholestane-3alpha,7alpha,12alpha,26-tetrol [cytosol] -> 5beta-cholestane-3alpha,7alpha,12alpha,26-tetrol [mitochondria]
   Evidence: PMID 12543708 Closed in the default model.

1463. MAR01774
   5beta-cholestane-3alpha,7alpha,26-triol [cytosol] -> 5beta-cholestane-3alpha,7alpha,26-triol [mitochondria]
   Evidence: PMID 12543708 Closed in the default model.

1464. MAR01854
   chenodiol [cytosol] -> chenodiol [endoplasmic reticulum]
   Evidence: PMID 15975683 Closed in the default model.

1465. MAR01857
   2 ATP [peroxisome] + 2 H2O [peroxisome] + taurocholate [peroxisome] -> 2 ADP [peroxisome] + 2 H+ [peroxisome] + 2 Pi [peroxisome] + taurocholate [extracellular]
   Evidence: PMID 12663868, 14716480, 15209530, 15297262, 1599411, 17416343, 9068608 Closed in the default model.

1466. MAR01855
   Na+ [extracellular] + taurocholate [extracellular] -> Na+ [cytosol] + taurocholate [cytosol]
   Genes: SLC10A1
   Evidence: PMID 6469982 Closed in the default model.

1467. Bile Acid Intracellular Transport, EC 6.2.1.5
   taurocholate [extracellular] -> taurocholate [cytosol] Closed in the default model.

1468. Bile Acid Transport by ABCa8
   ATP [cytosol] + H2O [cytosol] + taurocholate [extracellular] -> ADP [cytosol] + H+ [cytosol] + Pi [cytosol] + taurocholate [cytosol]
   Genes: ABCA8

1469. MAR01861
   2 ATP [peroxisome] + 2 H2O [peroxisome] + taurochenodeoxycholate [peroxisome] -> 2 ADP [peroxisome] + 2 H+ [peroxisome] + 2 Pi [peroxisome] + taurochenodeoxycholate [extracellular]
   Evidence: PMID 15297262, 17416343 Closed in the default model.

1470. Bile Acid Intracellular Transport, EC 4.2.1.17
   taurochenodeoxycholate [extracellular] -> taurochenodeoxycholate [cytosol] Closed in the default model.

1471. MAR04271, EC 1.6.1.1, 1.6.1.2
   NADH [mitochondria] + NADP+ [mitochondria] + H+ [inner mitochondria] -> H+ [mitochondria] + NAD+ [mitochondria] + NADPH [mitochondria]
   Genes: NNT
   Evidence: PMID 10216162, 12223207

1472. MAR00004
   1-acylglycerol-chylomicron pool [extracellular] -> 1-acylglycerol-chylomicron pool [cytosol]

1473. MAR00015
   NEFA blood pool in -> 0.0048 (10Z)-heptadecenoic acid + 0.0016 (11Z,14Z)-eicosadienoic acid + 0.0016 (11Z,14Z,17Z)-eicosatrienoic acid + 0.0001 (13Z)-eicosenoic acid + 0.0001 (13Z)-octadecenoic acid + 0.0001 (13Z,16Z)-docosadienoic acid + 0.0001 (4Z,7Z,10Z,13Z,16Z)-DPA + 0.0001 (6Z,9Z)-octadecadienoic acid + 0.0001 (6Z,9Z,12Z,15Z,18Z)-TPA + 0.0001 (6Z,9Z,12Z,15Z,18Z,21Z)-THA + 0.0001 (7Z)-octadecenoic acid + 0.0001 (7Z)-tetradecenoic acid + 0.0001 (9E)-tetradecenoic acid + 0.0001 (9Z,12Z,15Z,18Z)-TTA + 0.0001 (9Z,12Z,15Z,18Z,21Z)-TPA + 0.0001 10,13,16,19-docosatetraenoic acid + 0.0001 10,13,16-docosatriynoic acid + 0.0001 12,15,18,21-tetracosatetraenoic acid + 0.0001 13,16,19-docosatrienoic acid + 0.0001 7-palmitoleic acid + 0.0001 8,11-eicosadienoic acid + 0.0001 9-eicosenoic acid + 0.0001 9-heptadecylenic acid + 0.0017 adrenic acid + 0.0137 arachidonate + 0.0007 behenic acid + 0.0005 cerotic acid + 0.0001 cis-cetoleic acid + 0.0002 cis-erucic acid + 0.0001 cis-gondoic acid + 0.0001 cis-vaccenic acid + 0.0046 DHA + 0.0025 dihomo-gamma-linolenate + 0.0019 DPA + 0.0011 eicosanoate + 0.0001 elaidate + 0.002 EPA + 0.0048 gamma-linolenate + 0.0001 henicosanoic acid + 0.0034 lauric acid + 0.0012 lignocerate + 0.071 linoleate + 0.0005 linolenate + 0.0056 margaric acid + 0.0005 mead acid + 0.0283 myristic acid + 0.0003 nervonic acid + 0.0001 nonadecylic acid + 0.3746 oleate + 0.0001 omega-3-arachidonic acid + 0.2949 palmitate + 0.0686 palmitolate + 0.003 pentadecylic acid + 0.0001 physeteric acid + 0.1031 stearate + 0.0001 stearidonic acid + 0.0002 tricosanoic acid + 0.0001 tridecylic acid + 0.0001 ximenic acid  (extracellular) Closed in the default model.

1474. MAR00240
   (10Z)-heptadecenoic acid [extracellular] -> (10Z)-heptadecenoic acid [cytosol]
   Genes: SLC27A6 or FABP3 or SLC27A1 or CD36 or SLC27A3 or FABP2 or FABP1 or FABP7 or FABP5 or SLC27A4 or FABP6 or FABP4 or FABP12 or FABP9

1475. MAR00243
   (10Z)-heptadecenoic acid [cytosol] + ATP [cytosol] + H2O [cytosol] -> (10Z)-heptadecenoic acid [extracellular] + ADP [cytosol] + H+ [cytosol] + Pi [cytosol]
   Genes: ABCA1 Closed in the default model.

1476. MAR00428
   (11Z,14Z)-eicosadienoic acid [extracellular] -> (11Z,14Z)-eicosadienoic acid [cytosol]
   Genes: SLC27A6 or FABP3 or SLC27A1 or CD36 or SLC27A3 or FABP2 or FABP1 or FABP7 or FABP5 or SLC27A4 or FABP6 or FABP4 or FABP12 or FABP9

1477. MAR00431
   (11Z,14Z)-eicosadienoic acid [cytosol] + ATP [cytosol] + H2O [cytosol] -> (11Z,14Z)-eicosadienoic acid [extracellular] + ADP [cytosol] + H+ [cytosol] + Pi [cytosol]
   Genes: ABCA1 Closed in the default model.

1478. MAR00380
   (11Z,14Z,17Z)-eicosatrienoic acid [extracellular] -> (11Z,14Z,17Z)-eicosatrienoic acid [cytosol]
   Genes: SLC27A6 or FABP3 or SLC27A1 or CD36 or SLC27A3 or FABP2 or FABP1 or FABP7 or FABP5 or SLC27A4 or FABP6 or FABP4 or FABP12 or FABP9

1479. MAR00383
   (11Z,14Z,17Z)-eicosatrienoic acid [cytosol] + ATP [cytosol] + H2O [cytosol] -> (11Z,14Z,17Z)-eicosatrienoic acid [extracellular] + ADP [cytosol] + H+ [cytosol] + Pi [cytosol]
   Genes: ABCA1 Closed in the default model.

1480. MAR00288
   (13Z)-eicosenoic acid [extracellular] -> (13Z)-eicosenoic acid [cytosol]
   Genes: SLC27A6 or FABP3 or SLC27A1 or CD36 or SLC27A3 or FABP2 or FABP1 or FABP7 or FABP5 or SLC27A4 or FABP6 or FABP4 or FABP12 or FABP9

1481. MAR00291
   (13Z)-eicosenoic acid [cytosol] + ATP [cytosol] + H2O [cytosol] -> (13Z)-eicosenoic acid [extracellular] + ADP [cytosol] + H+ [cytosol] + Pi [cytosol]
   Genes: ABCA1 Closed in the default model.

1482. MAR00254
   (13Z)-octadecenoic acid [extracellular] -> (13Z)-octadecenoic acid [cytosol]
   Genes: SLC27A6 or FABP3 or SLC27A1 or CD36 or SLC27A3 or FABP2 or FABP1 or FABP7 or FABP5 or SLC27A4 or FABP6 or FABP4 or FABP12 or FABP9 Closed in the default model.

1483. MAR00257
   (13Z)-octadecenoic acid [cytosol] + ATP [cytosol] + H2O [cytosol] -> (13Z)-octadecenoic acid [extracellular] + ADP [cytosol] + H+ [cytosol] + Pi [cytosol]
   Genes: ABCA1 Closed in the default model.

1484. MAR00432
   (13Z,16Z)-docosadienoic acid [extracellular] -> (13Z,16Z)-docosadienoic acid [cytosol]
   Genes: SLC27A6 or FABP3 or SLC27A1 or CD36 or SLC27A3 or FABP2 or FABP1 or FABP7 or FABP5 or SLC27A4 or FABP6 or FABP4 or FABP12 or FABP9 Closed in the default model.

1485. MAR00435
   (13Z,16Z)-docosadienoic acid [cytosol] + ATP [cytosol] + H2O [cytosol] -> (13Z,16Z)-docosadienoic acid [extracellular] + ADP [cytosol] + H+ [cytosol] + Pi [cytosol]
   Genes: ABCA1

1486. MAR00424
   (4Z,7Z,10Z,13Z,16Z)-DPA [extracellular] -> (4Z,7Z,10Z,13Z,16Z)-DPA [cytosol]
   Genes: SLC27A6 or FABP3 or SLC27A1 or CD36 or SLC27A3 or FABP2 or FABP1 or FABP7 or FABP5 or SLC27A4 or FABP6 or FABP4 or FABP12 or FABP9 Closed in the default model.

1487. MAR00427
   (4Z,7Z,10Z,13Z,16Z)-DPA [cytosol] + ATP [cytosol] + H2O [cytosol] -> (4Z,7Z,10Z,13Z,16Z)-DPA [extracellular] + ADP [cytosol] + H+ [cytosol] + Pi [cytosol]
   Genes: ABCA1 Closed in the default model.

1488. MAR00274
   (6Z,9Z)-octadecadienoic acid [extracellular] -> (6Z,9Z)-octadecadienoic acid [cytosol]
   Genes: SLC27A6 or FABP3 or SLC27A1 or CD36 or SLC27A3 or FABP2 or FABP1 or FABP7 or FABP5 or SLC27A4 or FABP6 or FABP4 or FABP12 or FABP9 Closed in the default model.

1489. MAR00277
   (6Z,9Z)-octadecadienoic acid [cytosol] + ATP [cytosol] + H2O [cytosol] -> (6Z,9Z)-octadecadienoic acid [extracellular] + ADP [cytosol] + H+ [cytosol] + Pi [cytosol]
   Genes: ABCA1 Closed in the default model.

1490. MAR00420
   (6Z,9Z,12Z,15Z,18Z)-TPA [extracellular] -> (6Z,9Z,12Z,15Z,18Z)-TPA [cytosol]
   Genes: SLC27A6 or FABP3 or SLC27A1 or CD36 or SLC27A3 or FABP2 or FABP1 or FABP7 or FABP5 or SLC27A4 or FABP6 or FABP4 or FABP12 or FABP9

1491. MAR00423
   (6Z,9Z,12Z,15Z,18Z)-TPA [cytosol] + ATP [cytosol] + H2O [cytosol] -> (6Z,9Z,12Z,15Z,18Z)-TPA [extracellular] + ADP [cytosol] + H+ [cytosol] + Pi [cytosol]
   Genes: ABCA1 Closed in the default model.

1492. MAR00372
   (6Z,9Z,12Z,15Z,18Z,21Z)-THA [extracellular] -> (6Z,9Z,12Z,15Z,18Z,21Z)-THA [cytosol]
   Genes: SLC27A6 or FABP3 or SLC27A1 or CD36 or SLC27A3 or FABP2 or FABP1 or FABP7 or FABP5 or SLC27A4 or FABP6 or FABP4 or FABP12 or FABP9

1493. MAR00375
   (6Z,9Z,12Z,15Z,18Z,21Z)-THA [cytosol] + ATP [cytosol] + H2O [cytosol] -> (6Z,9Z,12Z,15Z,18Z,21Z)-THA [extracellular] + ADP [cytosol] + H+ [cytosol] + Pi [cytosol]
   Genes: ABCA1 Closed in the default model.

1494. MAR00270
   (7Z)-octadecenoic acid [extracellular] -> (7Z)-octadecenoic acid [cytosol]
   Genes: SLC27A6 or FABP3 or SLC27A1 or CD36 or SLC27A3 or FABP2 or FABP1 or FABP7 or FABP5 or SLC27A4 or FABP6 or FABP4 or FABP12 or FABP9 Closed in the default model.

1495. MAR00273
   (7Z)-octadecenoic acid [cytosol] + ATP [cytosol] + H2O [cytosol] -> (7Z)-octadecenoic acid [extracellular] + ADP [cytosol] + H+ [cytosol] + Pi [cytosol]
   Genes: ABCA1 Closed in the default model.

1496. MAR00203
   (7Z)-tetradecenoic acid [extracellular] -> (7Z)-tetradecenoic acid [cytosol]
   Genes: SLC27A6 or FABP3 or SLC27A1 or CD36 or SLC27A3 or FABP2 or FABP1 or FABP7 or FABP5 or SLC27A4 or FABP6 or FABP4 or FABP12 or FABP9 Closed in the default model.

1497. MAR00207
   (7Z)-tetradecenoic acid [cytosol] + ATP [cytosol] + H2O [cytosol] -> (7Z)-tetradecenoic acid [extracellular] + ADP [cytosol] + H+ [cytosol] + Pi [cytosol]
   Genes: ABCA1 Closed in the default model.

1498. MAR00199
   (9E)-tetradecenoic acid [extracellular] -> (9E)-tetradecenoic acid [cytosol]
   Genes: SLC27A6 or FABP3 or SLC27A1 or CD36 or SLC27A3 or FABP2 or FABP1 or FABP7 or FABP5 or SLC27A4 or FABP6 or FABP4 or FABP12 or FABP9 Closed in the default model.

1499. MAR00202
   (9E)-tetradecenoic acid [cytosol] + ATP [cytosol] + H2O [cytosol] -> (9E)-tetradecenoic acid [extracellular] + ADP [cytosol] + H+ [cytosol] + Pi [cytosol]
   Genes: ABCA1 Closed in the default model.

1500. MAR00416
   (9Z,12Z,15Z,18Z)-TTA [extracellular] -> (9Z,12Z,15Z,18Z)-TTA [cytosol]
   Genes: SLC27A6 or FABP3 or SLC27A1 or CD36 or SLC27A3 or FABP2 or FABP1 or FABP7 or FABP5 or SLC27A4 or FABP6 or FABP4 or FABP12 or FABP9

1501. MAR00419
   (9Z,12Z,15Z,18Z)-TTA [cytosol] + ATP [cytosol] + H2O [cytosol] -> (9Z,12Z,15Z,18Z)-TTA [extracellular] + ADP [cytosol] + H+ [cytosol] + Pi [cytosol]
   Genes: ABCA1 Closed in the default model.

1502. MAR00368
   (9Z,12Z,15Z,18Z,21Z)-TPA [extracellular] -> (9Z,12Z,15Z,18Z,21Z)-TPA [cytosol]
   Genes: SLC27A6 or FABP3 or SLC27A1 or CD36 or SLC27A3 or FABP2 or FABP1 or FABP7 or FABP5 or SLC27A4 or FABP6 or FABP4 or FABP12 or FABP9

1503. MAR00371
   (9Z,12Z,15Z,18Z,21Z)-TPA [cytosol] + ATP [cytosol] + H2O [cytosol] -> (9Z,12Z,15Z,18Z,21Z)-TPA [extracellular] + ADP [cytosol] + H+ [cytosol] + Pi [cytosol]
   Genes: ABCA1 Closed in the default model.

1504. MAR00388
   10,13,16,19-docosatetraenoic acid [extracellular] -> 10,13,16,19-docosatetraenoic acid [cytosol]
   Genes: SLC27A6 or FABP3 or SLC27A1 or CD36 or SLC27A3 or FABP2 or FABP1 or FABP7 or FABP5 or SLC27A4 or FABP6 or FABP4 or FABP12 or FABP9

1505. MAR00391
   10,13,16,19-docosatetraenoic acid [cytosol] + ATP [cytosol] + H2O [cytosol] -> 10,13,16,19-docosatetraenoic acid [extracellular] + ADP [cytosol] + H+ [cytosol] + Pi [cytosol]
   Genes: ABCA1 Closed in the default model.

1506. MAR00436
   10,13,16-docosatriynoic acid [extracellular] -> 10,13,16-docosatriynoic acid [cytosol]
   Genes: SLC27A6 or FABP3 or SLC27A1 or CD36 or SLC27A3 or FABP2 or FABP1 or FABP7 or FABP5 or SLC27A4 or FABP6 or FABP4 or FABP12 or FABP9 Closed in the default model.

1507. MAR00439
   10,13,16-docosatriynoic acid [cytosol] + ATP [cytosol] + H2O [cytosol] -> 10,13,16-docosatriynoic acid [extracellular] + ADP [cytosol] + H+ [cytosol] + Pi [cytosol]
   Genes: ABCA1

1508. MAR00392
   12,15,18,21-tetracosatetraenoic acid [extracellular] -> 12,15,18,21-tetracosatetraenoic acid [cytosol]
   Genes: SLC27A6 or FABP3 or SLC27A1 or CD36 or SLC27A3 or FABP2 or FABP1 or FABP7 or FABP5 or SLC27A4 or FABP6 or FABP4 or FABP12 or FABP9 Closed in the default model.

1509. MAR00395
   12,15,18,21-tetracosatetraenoic acid [cytosol] + ATP [cytosol] + H2O [cytosol] -> 12,15,18,21-tetracosatetraenoic acid [extracellular] + ADP [cytosol] + H+ [cytosol] + Pi [cytosol]
   Genes: ABCA1

1510. MAR00384
   13,16,19-docosatrienoic acid [extracellular] -> 13,16,19-docosatrienoic acid [cytosol]
   Genes: SLC27A6 or FABP3 or SLC27A1 or CD36 or SLC27A3 or FABP2 or FABP1 or FABP7 or FABP5 or SLC27A4 or FABP6 or FABP4 or FABP12 or FABP9 Closed in the default model.